KBase model GCF_000012985.1: Arginine and proline metabolism
Organism: Hahella chejuensis KCTC 2396
27 reactions and 30 genes.
The model file names no subsystems; reactions are grouped by the subsystem or pathway that their identifiers have in BiGG, VMH, KEGG or MetaCyc, so a group may be only a fragment of its pathway.

1. trans-4-Hydroxy-L-proline 2-epimerase, EC 5.1.1.8
   trans-4-Hydroxy-L-proline ⇌ cis-4-Hydroxy-D-proline  (cytosol)
   Genes: HCH_RS14245

2. L-Arginine iminohydrolase, EC 3.5.3.6
   H2O + L-Arginine → NH3 + Citrulline  (cytosol)
   Genes: HCH_RS24655

3. Proline dehydrogenase, EC 1.5.99.8
   FAD + L-Proline ⇌ FADH2 + 1-Pyrroline-5-carboxylate  (cytosol)
   Genes: HCH_RS08260

4. L-Proline:NADP+ 5-oxidoreductase, EC 1.5.1.2
   NADP + L-Proline ⇌ NADPH + 2 H+ + 1-Pyrroline-5-carboxylate  (cytosol)
   Genes: HCH_RS28660

5. L-Proline:NAD+ 5-oxidoreductase, EC 1.5.1.2
   NAD + L-Proline ⇌ NADH + 2 H+ + 1-Pyrroline-5-carboxylate  (cytosol)
   Genes: HCH_RS28660

6. N2-Acetyl-L-ornithine:2-oxoglutarate aminotransferase, EC 2.6.1.11
   2-Oxoglutarate + N-Acetylornithine ⇌ L-Glutamate + 2-Acetamido-5-oxopentanoate  (cytosol)
   Genes: HCH_RS27115 and HCH_RS08825 and HCH_RS07985

7. ATP:L-glutamate 5-phosphotransferase, EC 2.7.2.11
   ATP + L-Glutamate ⇌ ADP + L-Glutamyl 5-phosphate  (cytosol)
   Genes: HCH_RS26710

8. L-glutamate-5-semialdehyde:NADP+ 5-oxidoreductase (phosphorylating), EC 1.2.1.41
   NADPH + H+ + L-Glutamyl 5-phosphate → NADP + Phosphate + L-Glutamate5-semialdehyde  (cytosol)
   Genes: HCH_RS26225

9. L-glutamate 5-semialdehyde dehydratase (spontaneous)
   L-Glutamate5-semialdehyde → H2O + H+ + 1-Pyrroline-5-carboxylate  (cytosol)

10. L-Glutamate 5-semialdehyde:NAD+ oxidoreductase, EC 1.2.1.88, 1.5.1.12
   H2O + NAD + L-Glutamate5-semialdehyde → NADH + L-Glutamate + 2 H+  (cytosol)
   Genes: HCH_RS08260

11. Acetyl-CoA:L-glutamate N-acetyltransferase, EC 2.3.1.1
   Acetyl-CoA + L-Glutamate → CoA + H+ + N-Acetyl-L-glutamate  (cytosol)
   Genes: HCH_RS04645 and HCH_RS26350

12. N2-Acetyl-L-ornithine:L-glutamate N-acetyltransferase, EC 2.3.1.35
   L-Glutamate + N-Acetylornithine ⇌ Ornithine + N-Acetyl-L-glutamate  (cytosol)
   Genes: HCH_RS26350

13. N2-Acetyl-L-ornithine amidohydrolase, EC 3.5.1.14, 3.5.1.16
   H2O + N-Acetylornithine ⇌ Acetate + Ornithine  (cytosol)
   Genes: HCH_RS04640

14. Carbamoyl-phosphate:L-ornithine carbamoyltransferase, EC 2.1.3.3
   Ornithine + Carbamoylphosphate → Phosphate + H+ + Citrulline  (cytosol)
   Genes: HCH_RS24650 and HCH_RS07980

15. L-ornithine carboxy-lyase (putrescine-forming), EC 4.1.1.17
   Ornithine + H+ → CO2 + Putrescine  (cytosol)

16. ATP:N-acetyl-L-glutamate 5-phosphotransferase, EC 2.7.2.8
   ATP + N-Acetyl-L-glutamate ⇌ ADP + n-acetylglutamyl-phosphate  (cytosol)
   Genes: HCH_RS04630

17. N-acetyl-L-glutamate-5-semialdehyde:NADP+ 5-oxidoreductase (phosphrylating), EC 1.2.1.38
   NADPH + H+ + n-acetylglutamyl-phosphate → NADP + Phosphate + 2-Acetamido-5-oxopentanoate  (cytosol)
   Genes: HCH_RS28150

18. N-succinyl-L-glutamate amidohydrolase, EC 3.5.1.96
   H2O + N-Succinyl-L-glutamate ⇌ L-Glutamate + Succinate  (cytosol)
   Genes: HCH_RS23420

19. 4-Guanidinobutanamide amidohydrolase, EC 3.5.1.4
   H2O + 4-Guanidinobutanamide → NH3 + 4-Guanidinobutanoate  (cytosol)
   Genes: HCH_RS10680

20. L-arginine carboxy-lyase (agmatine-forming), EC 4.1.1.19
   L-Arginine + H+ → CO2 + Agmatine  (cytosol)
   Genes: HCH_RS28925

21. Agmatine iminohydrolase, EC 3.5.3.12
   H2O + Agmatine → NH3 + N-Carbamoylputrescine  (cytosol)
   Genes: HCH_RS10685

22. succinyl-CoA:L-arginine N2-succinyltransferase, EC 2.3.1.109
   L-Arginine + Succinyl-CoA → CoA + H+ + N2-Succinyl-L-arginine  (cytosol)
   Genes: HCH_RS08835 and HCH_RS08830

23. N2-succinyl-L-arginine iminohydrolase (decarboxylating), EC 2.6.1.69, 3.5.3.23
   2 H2O + 2 H+ + N2-Succinyl-L-arginine → CO2 + 2 NH3 + N2-Succinyl-L-ornithine  (cytosol)
   Genes: HCH_RS08845

24. N-succinyl-L-glutamate 5-semialdehyde:NAD+ oxidoreductase, EC 1.2.1.-, 1.2.1.71
   H2O + NAD + N-Succinyl-L-glutamate 5-semialdehyde → NADH + 2 H+ + N-Succinyl-L-glutamate  (cytosol)
   Genes: HCH_RS08840

25. trans-4-Hydroxy-L-proline:(acceptor) oxidoreductase, EC 1.5.-.-
   FAD + trans-4-Hydroxy-L-proline ⇌ FADH2 + 3-Hydroxy-L-1-pyrroline-5-carboxylate  (cytosol)
   Genes: HCH_RS08260

26. 4-Aminobutyraldehyde:NAD+ oxidoreductase, EC 1.2.1.3
   H2O + NADP + 4-Aminobutanal → NADPH + 2 H+ + GABA  (cytosol)
   Genes: HCH_RS03285 and HCH_RS04570 and HCH_RS08385 and HCH_RS14225 and HCH_RS28505 and HCH_RS28365

27. 4-aminobutanal:NAD+ 1-oxidoreductase, EC 1.2.1.-, 1.2.1.19, 1.2.1.3
   H2O + NAD + 4-Aminobutanal → NADH + 2 H+ + GABA  (cytosol)
   Genes: HCH_RS03285 and HCH_RS04570 and HCH_RS08385 and HCH_RS14225 and HCH_RS28505 and HCH_RS28365

Genes: HCH_RS14245, HCH_RS26710, HCH_RS04645, HCH_RS26350, HCH_RS24655, HCH_RS08260, HCH_RS27115, HCH_RS08825, HCH_RS07985, HCH_RS10680, HCH_RS28925, HCH_RS08835, HCH_RS08830, HCH_RS04630, HCH_RS28660, HCH_RS08840, HCH_RS04640, HCH_RS23420, HCH_RS03285, HCH_RS04570, HCH_RS08385, HCH_RS14225, HCH_RS28505, HCH_RS28365, HCH_RS08845, HCH_RS26225, HCH_RS28150, HCH_RS10685, HCH_RS24650, HCH_RS07980